glycolysis II (from fructose 6-phosphate) in an organism or community that the file does not name
Subsystem of R_bromii_L263 (cumbof/muODE), a genome-scale metabolic model of an organism or community that the file does not name. It holds 36 reactions and 9 genes.

- 2-Phospho-D-glycerate <=> H2O + Phosphoenolpyruvate in the cytosol. 2-phospho-D-glycerate hydro-lyase (phosphoenolpyruvate-forming) (EC 4.2.1.11), encoded by NZ_DS480316_1_55 or NZ_DS480323_1_42.
- H+ + ADP + Phosphoenolpyruvate => Pyruvate + ATP in the cytosol. ATP:pyruvate 2-O-phosphotransferase (EC 2.7.1.40), encoded by NZ_DS480312_1_308.
- H+ + Phosphoenolpyruvate + GDP => Pyruvate + GTP in the cytosol. GTP:pyruvate 2-O-phosphotransferase (EC 2.7.1.40), encoded by NZ_DS480312_1_308.
- H+ + Phosphoenolpyruvate + CDP => Pyruvate + CTP in the cytosol. CTP:pyruvate 2-O-phosphotransferase (EC 2.7.1.40), encoded by NZ_DS480312_1_308.
- CTP + D-fructose-6-phosphate => H+ + CDP + D-fructose-1,6-bisphosphate in the cytosol. CTP:D-fructose-6-phosphate 1-phosphotransferase (EC 2.7.1.11), encoded by NZ_DS480312_1_327.
- D-fructose-1,6-bisphosphate <=> Glycerone-phosphate + Glyceraldehyde3-phosphate in the cytosol. D-fructose-1,6-bisphosphate D-glyceraldehyde-3-phosphate-lyase (glycerone-phosphate-forming) (EC 4.1.2.13), encoded by NZ_DS480321_1_108.
- Glyceraldehyde3-phosphate <=> Glycerone-phosphate in the cytosol. D-glyceraldehyde-3-phosphate aldose-ketose-isomerase (EC 5.3.1.1), encoded by NZ_DS480316_1_50.
- Sedoheptulose 1,7-bisphosphate <=> Glycerone-phosphate + D-Erythrose4-phosphate in the cytosol. Sedoheptulose 1,7-bisphosphate D-glyceraldehyde-3-phosphate-lyase (EC 4.1.2.13), encoded by NZ_DS480321_1_108.
- D-fructose-1-phosphate <=> Glycerone-phosphate + D-Glyceraldehyde in the cytosol. D-Fructose 1-phosphate D-glyceraldehyde-3-phosphate-lyase (EC 4.1.2.13), encoded by NZ_DS480321_1_108.
- 1,6-di-O-phosphonato-beta-D-fructofuranose <=> Glycerone-phosphate + Glyceraldehyde3-phosphate in the cytosol. beta-D-fructose-1,6-bisphosphate D-glyceraldehyde-3-phosphate-lyase (glycerone-phosphate-forming) (EC 4.1.2.13), encoded by NZ_DS480321_1_108.
- Phosphate + NAD + Glyceraldehyde3-phosphate <=> H+ + NADH + 1,3-Bisphospho-D-glycerate in the cytosol. D-Glyceraldehyde-3-phosphate:NAD+ oxidoreductase(phosphorylating) (EC 1.2.1.12), encoded by NZ_DS480316_1_48.
- ATP + 3-Phosphoglycerate <=> ADP + 1,3-Bisphospho-D-glycerate in the cytosol. ATP:3-phospho-D-glycerate 1-phosphotransferase (EC 2.7.2.3), encoded by NZ_DS480316_1_49.
- H+ + 1,3-Bisphospho-D-glycerate => DPG in the cytosol. 3-phospho-D-glycerate 1,2-phosphomutase (EC 5.4.2.11), no gene assigned.
- H2O + DPG => Phosphate + 2 H+ + 3-Phosphoglycerate in the cytosol. 2,3-bisphospho-D-glycerate 2-phosphohydrolase (EC 5.4.2.11), no gene assigned.
- 2-Phospho-D-glycerate <=> 3-Phosphoglycerate in the cytosol. 2-Phospho-D-glycerate 2,3-phosphomutase (EC 5.4.2.12), encoded by NZ_DS480316_1_53.
- CTP + Sedoheptulose7-phosphate => H+ + CDP + Sedoheptulose 1,7-bisphosphate in the cytosol. CTP:Sedoheptulose 7-phosphate 1-phosphotransferase (EC 2.7.1.11), encoded by NZ_DS480312_1_327.
- CTP + D-Tagatose 6-phosphate => H+ + CDP + D-Tagatose 1,6-biphosphate in the cytosol. CTP:D-Tagatose 6-phosphate 1-phosphotransferase (EC 2.7.1.11), encoded by NZ_DS480312_1_327.
- CTP + 6-O-phosphonato-beta-D-fructofuranose => H+ + CDP + 1,6-di-O-phosphonato-beta-D-fructofuranose in the cytosol. CTP:D-fructose-6-phosphate 1-phosphotransferase (EC 2.7.1.11), encoded by NZ_DS480312_1_327.
- H+ + UDP + Phosphoenolpyruvate => Pyruvate + UTP in the cytosol. UTP:pyruvate 2-O-phosphotransferase (EC 2.7.1.40), encoded by NZ_DS480312_1_308.
- UTP + D-fructose-6-phosphate => H+ + UDP + D-fructose-1,6-bisphosphate in the cytosol. UTP:D-fructose-6-phosphate 1-phosphotransferase (EC 2.7.1.11), encoded by NZ_DS480312_1_327.
- UTP + Sedoheptulose7-phosphate => H+ + UDP + Sedoheptulose 1,7-bisphosphate in the cytosol. UTP:Sedoheptulose 7-phosphate 1-phosphotransferase (EC 2.7.1.11), encoded by NZ_DS480312_1_327.
- UTP + D-Tagatose 6-phosphate => H+ + UDP + D-Tagatose 1,6-biphosphate in the cytosol. UTP:D-Tagatose 6-phosphate 1-phosphotransferase (EC 2.7.1.11), encoded by NZ_DS480312_1_327.
- UTP + 6-O-phosphonato-beta-D-fructofuranose => H+ + UDP + 1,6-di-O-phosphonato-beta-D-fructofuranose in the cytosol. UTP:D-fructose-6-phosphate 1-phosphotransferase (EC 2.7.1.11), encoded by NZ_DS480312_1_327.
- H+ + Phosphoenolpyruvate + IDP => Pyruvate + ITP in the cytosol. ITP:pyruvate 2-O-phosphotransferase (EC 2.7.1.40), encoded by NZ_DS480312_1_308.
- ITP + D-fructose-6-phosphate => H+ + IDP + D-fructose-1,6-bisphosphate in the cytosol. ITP:D-fructose-6-phosphate 1-phosphotransferase (EC 2.7.1.11), encoded by NZ_DS480312_1_327.
- ITP + Sedoheptulose7-phosphate => H+ + IDP + Sedoheptulose 1,7-bisphosphate in the cytosol. ITP:Sedoheptulose 7-phosphate 1-phosphotransferase (EC 2.7.1.11), encoded by NZ_DS480312_1_327.
- ITP + D-Tagatose 6-phosphate => H+ + IDP + D-Tagatose 1,6-biphosphate in the cytosol. ITP:D-Tagatose 6-phosphate 1-phosphotransferase (EC 2.7.1.11), encoded by NZ_DS480312_1_327.
- ITP + 6-O-phosphonato-beta-D-fructofuranose => H+ + IDP + 1,6-di-O-phosphonato-beta-D-fructofuranose in the cytosol. ITP:D-fructose-6-phosphate 1-phosphotransferase (EC 2.7.1.11), encoded by NZ_DS480312_1_327.
- H+ + Phosphoenolpyruvate + dADP => Pyruvate + dATP in the cytosol. dATP:pyruvate 2-O-phosphotransferase (EC 2.7.1.40), encoded by NZ_DS480312_1_308.
- H+ + Phosphoenolpyruvate + dGDP => Pyruvate + dGTP in the cytosol. dGTP:pyruvate 2-O-phosphotransferase (EC 2.7.1.40), encoded by NZ_DS480312_1_308.
- H+ + Phosphoenolpyruvate + NDP => Pyruvate + NTP in the cytosol. NTP:pyruvate O2-phosphotransferase (EC 2.7.1.40), encoded by NZ_DS480312_1_308.
- ATP + D-fructose-6-phosphate => H+ + ADP + D-fructose-1,6-bisphosphate in the cytosol. ATP:D-fructose-6-phosphate 1-phosphotransferase (EC 2.7.1.11), encoded by NZ_DS480312_1_327.
- ATP + Sedoheptulose7-phosphate => H+ + ADP + Sedoheptulose 1,7-bisphosphate in the cytosol. ATP:Sedoheptulose 7-phosphate 1-phosphotransferase (EC 2.7.1.11), encoded by NZ_DS480312_1_327.
- ATP + D-Tagatose 6-phosphate => H+ + ADP + D-Tagatose 1,6-biphosphate in the cytosol. ATP:D-tagatose-6-phosphate 1-phosphotransferase (EC 2.7.1.11), encoded by NZ_DS480312_1_327.
- 3-Phospho-D-erythronate <=> H2O + Phosphoenol-4-deoxy-3-tetrulosonate in the cytosol. 3-Phospho-D-erythronate hydro-lyase (EC 4.2.1.11), encoded by NZ_DS480316_1_55 or NZ_DS480323_1_42.
- ATP + 6-O-phosphonato-beta-D-fructofuranose => H+ + ADP + 1,6-di-O-phosphonato-beta-D-fructofuranose in the cytosol. ATP:D-fructose-6-phosphate 1-phosphotransferase (EC 2.7.1.11), encoded by NZ_DS480312_1_327.

Genes: NZ_DS480312_1_308, NZ_DS480316_1_55, NZ_DS480323_1_42, NZ_DS480312_1_327, NZ_DS480316_1_50, NZ_DS480316_1_48, NZ_DS480321_1_108, NZ_DS480316_1_49, NZ_DS480316_1_53